4-aminobutanoate degradation III in an organism or community that the file does not name
Subsystem of SGB_006 (petemeng/metagenomics-best-practices), a genome-scale metabolic model of an organism or community that the file does not name. It holds 4 reactions and 6 genes.

reaction | equation | compartment | EC | gene rule | PMID
Succinate-semialdehyde:NAD+ oxidoreductase | H2O + NAD + 4-Oxobutanoate → 2 H+ + NADH + Succinate | cytosol | 1.2.1.16 | SGB_006__k141_14579_1 or SGB_006__k141_37182_3 or SGB_006__k141_39141_5 or SGB_006__k141_42288_2 or SGB_006__k141_51712_1 or SGB_006__k141_51712_3 | -
Succinate-semialdehyde:NADP+ oxidoreductase | H2O + NADP + 4-Oxobutanoate → 2 H+ + NADPH + Succinate | cytosol | 1.2.1.16 | SGB_006__k141_14579_1 or SGB_006__k141_37182_3 or SGB_006__k141_39141_5 or SGB_006__k141_42288_2 or SGB_006__k141_51712_1 or SGB_006__k141_51712_3 | -
4-hydroxybutanoate:NADP+ oxidoreductase | H+ + NADPH + 4-Oxobutanoate → NADP + 4-Hydroxybutanoate | cytosol | 1.2.1.16 | SGB_006__k141_14579_1 or SGB_006__k141_37182_3 or SGB_006__k141_39141_5 or SGB_006__k141_42288_2 | -
4-Hydroxybutanoate:NAD+ oxidoreductase | H+ + NADH + 4-Oxobutanoate ⇌ NAD + 4-Hydroxybutanoate | cytosol | 1.2.1.16 | SGB_006__k141_14579_1 or SGB_006__k141_37182_3 or SGB_006__k141_39141_5 or SGB_006__k141_42288_2 | -